# Cardiolipin Biosynthesis CL(a-13:0/i-13:0/a-13:0/a-17:0) (SMP0045600, PW046506)

Organism: Homo sapiens
Category: Disease

## Summary
Cardiolipin (CL) is an important component of the inner mitochondrial membrane where it constitutes about 20% of the total lipid composition. It is essential for the optimal function of numerous enzymes that are involved in mitochondrial energy metabolism. (Wikipedia) Cardiolipin biosynthesis occurs mainly in the mitochondria, but there also exists an alternative synthesis route for CDP-diacylglycerol that takes place in the endoplasmic reticulum. This second route may supplement this pathway. All membrane-localized enzymes are coloured dark green in the image. First, dihydroxyacetone phosphate (or glycerone phosphate) from glycolysis is used by the cytosolic enzyme glycerol-3-phosphate dehydrogenase [NAD(+)] to synthesize sn-glycerol 3-phosphate. Second, the mitochondrial outer membrane enzyme glycerol-3-phosphate acyltransferase esterifies an acyl-group to the sn-1 position of sn-glycerol 3-phosphate to form 1-acyl-sn-glycerol 3-phosphate (lysophosphatidic acid or LPA). Third, the enzyme 1-acyl-sn-glycerol-3-phosphate acyltransferase converts LPA into phosphatidic acid (PA or 1,2-diacyl-sn-glycerol 3-phosphate) by esterifying an acyl-group to the sn-2 position of the glycerol backbone. PA is then transferred to the inner mitochondrial membrane to continue cardiolipin synthesis. Fourth, magnesium-dependent phosphatidate cytidylyltransferase catalyzes the conversion of PA into CDP-diacylglycerol. Fifth, CDP-diacylglycerol--glycerol-3-phosphate 3-phosphatidyltransferase synthesizes phosphatidylglycerophosphate (PGP). Sixth, phosphatidylglycerophosphatase and protein-tyrosine phosphatase dephosphorylates PGP to form phosphatidylglycerol (PG). Last, cardiolipin synthase catalyzes the synthesis of cardiolipin by transferring a phosphatidyl group from a second CDP-diacylglycerol to PG. It requires a divalent metal cation cofactor. Newly synthesized cardiolipins undergo remodeling, a process carried out by the enzyme tafazzin. A mutated tafazzin gene disrupts this post-synthetic remodeling and causes Barth syndrome (BTHS), an X-linked human disease (PMID: 16973164). BTHS patients seem to lack acyl specificity and consequently, many potential cardiolipin species can exist (PMID: 16226238).

## Reactions and transport
1. NADH + Dihydroxyacetone phosphate + Hydrogen Ion => NAD + Glycerol 3-phosphate; catalyst: Glycerol-3-phosphate dehydrogenase [NAD(+)], cytoplasmic (GPD1)
2. Anteisotridecanoyl-CoA + Glycerol 3-phosphate => Coenzyme A + LPA(a-13:0/0:0); catalyst: Glycerol-3-phosphate acyltransferase 1, mitochondrial (GPAM)
3. LPA(a-13:0/0:0) + Isotridecanoyl-CoA => Coenzyme A + PA(a-13:0/i-13:0); catalyst: 1-acyl-sn-glycerol-3-phosphate acyltransferase epsilon (AGPAT5)
4. Cytidine triphosphate + PA(a-13:0/i-13:0) => CDP-DG(a-13:0/i-13:0) + Pyrophosphate; catalyst: Phosphatidate cytidylyltransferase 2 (CDS2); EC 2.7.7.41
5. CDP-DG(a-13:0/i-13:0) + Glycerol 3-phosphate => Cytidine monophosphate + PGP(a-13:0/i-13:0); catalyst: CDP-diacylglycerol--glycerol-3-phosphate 3-phosphatidyltransferase, mitochondrial (PGS1); EC 2.7.8.5
6. PGP(a-13:0/i-13:0) + Water => PG(a-13:0/i-13:0) + Phosphate; catalyst: Phosphatidylglycerophosphatase and protein-tyrosine phosphatase 1 (PTPMT1)
7. CDP-DG(a-13:0/a-17:0) + PG(a-13:0/i-13:0) => Cytidine monophosphate + CL(a-13:0/i-13:0/a-13:0/a-17:0); catalyst: Cardiolipin synthase (CRLS1)

## Linked pathways
Glycolysis via Dihydroxyacetone phosphate

## Proteins
Phosphatidate cytidylyltransferase 2 (CDS2, O95674); Cardiolipin synthase (CRLS1, Q9UJA2); CDP-diacylglycerol--glycerol-3-phosphate 3-phosphatidyltransferase, mitochondrial (PGS1, Q32NB8); Glycerol-3-phosphate acyltransferase 1, mitochondrial (GPAM, Q9HCL2); Glycerol-3-phosphate dehydrogenase [NAD(+)], cytoplasmic (GPD1, P21695); Phosphatidylglycerophosphatase and protein-tyrosine phosphatase 1 (PTPMT1, Q8WUK0); 1-acyl-sn-glycerol-3-phosphate acyltransferase epsilon (AGPAT5, Q9NUQ2)

## Metabolites
Anteisotridecanoyl-CoA; CDP-DG(a-13:0/a-17:0); CDP-DG(a-13:0/i-13:0); CL(a-13:0/i-13:0/a-13:0/a-17:0); Coenzyme A; Cytidine monophosphate; Cytidine triphosphate; Dihydroxyacetone phosphate; Glycerol 3-phosphate; Hydrogen Ion; Isotridecanoyl-CoA; LPA(a-13:0/0:0); NAD; NADH; PA(a-13:0/i-13:0); PG(a-13:0/i-13:0); PGP(a-13:0/i-13:0); Phosphate; Pyrophosphate; Water

## References
PMID 16678169, PMID 21173190, PMID 22409430, PMID 18238778, PMID 16460752, PMID 24549054, PMID 7772607, PMID 14702039, PMID 17974005